One subsystem of AGORA2 Streptococcus pneumoniae GA49542, a genome-scale metabolic model of Streptococcus pneumoniae GA49542, version 2.01: 5 reactions and 5 genes.

- CoA + H+ + Hydroxymethylglutaryl-CoA <-> Acetoacetyl-CoA + Acetyl-CoA + H2O in the cytosol. Hydroxymethylglutaryl CoA synthase (EC 2.3.3.10), encoded by CN72_RS11420. MetaNetX MNXR100660.
- ATP + (R)-mevalonate -> (R)-5-phosphonatomevalonate(3-) + ADP + H+ in the cytosol. Mevalonate Kinase (ATP) Cytosol, encoded by CN72_RS05030. MetaNetX MNXR3507.
- (R)-5-phosphonatomevalonate(3-) + ATP -> (R)-5-Diphosphomevalonate + ADP in the cytosol. Phosphomevalonate Kinase, Cytosol, encoded by CN72_RS05040. MetaNetX MNXR69766.
- (R)-5-Diphosphomevalonate + ATP -> ADP + CO2 + Isopentenyl diphosphate + phosphate in the cytosol. Diphosphomevalonate Decarboxylase, Cytosol, encoded by CN72_RS05035. MetaNetX MNXR68753.
- Isopentenyl diphosphate <-> Dimethylallyl diphosphate in the cytosol. Isopentenyl-Diphosphate D-Isomerase (EC 5.3.3.2), encoded by CN72_RS05045. Rhea 23287; KEGG R01123; MetaNetX MNXR100796.

Genes: CN72_RS05035, CN72_RS11420, CN72_RS05045, CN72_RS05030, CN72_RS05040

Subsystem: Squalene and cholesterol synthesis